Pathway: Carbon metabolism - Escherichia coli K-12 W3110
KEGG pathway ecj01200
Organism: Escherichia coli K-12 W3110 (Prokaryotes > Bacteria > Enterobacteria > Escherichia)
Derived from the reference map by orthology, which does not show that the pathway is active here.
Class: Pathway map

Carbon metabolism is the most basic aspect of life. This map presents an overall view of central carbon metabolism, where the number of carbons is shown for each compound denoted by a circle, excluding a cofactor (CoA, CoM, THF, or THMPT) that is replaced by an asterisk. The map contains carbon utilization pathways of glycolysis (map00010), pentose phosphate pathway (map00030), and citrate cycle (map00020), and six known carbon fixation pathways (map00710 and map00720) as well as some pathways of methane metabolism (map00680). The six carbon fixation pathways are: (1) reductive pentose phosphate cycle (Calvin cycle) in plants and cyanobacteria that perform oxygenic photosynthesis, (2) reductive citrate cycle in photosynthetic green sulfur bacteria and some chemolithoautotrophs, (3) 3-hydroxypropionate bi-cycle in photosynthetic green nonsulfur bacteria, two variants of 4-hydroxybutyrate pathways in Crenarchaeota called (4) hydroxypropionate-hydroxybutyrate cycle and (5) dicarboxylate-hydroxybutyrate cycle, and (6) reductive acetyl-CoA pathway in methanogenic bacteria.

Pentose phosphate pathway (Pentose phosphate cycle) (module M00004, complete in this genome):
1. beta-D-Glucose 6-phosphate => D-Glucono-1,5-lactone 6-phosphate. beta-D-Glucose 6-phosphate + NADP+ <=> D-Glucono-1,5-lactone 6-phosphate + NADPH + H+ (R02736, EC 1.1.1.363, 1.1.1.49). Catalysed by glucose-6-phosphate 1-dehydrogenase: zwf (JW1841). Alternatively: beta-D-Glucose 6-phosphate + NAD+ <=> D-Glucono-1,5-lactone 6-phosphate + NADH + H+ (R10907, EC 1.1.1.363). Catalysed by glucose-6-phosphate 1-dehydrogenase: zwf.
2. D-Glucono-1,5-lactone 6-phosphate => 6-Phospho-D-gluconate. D-Glucono-1,5-lactone 6-phosphate + H2O <=> 6-Phospho-D-gluconate (R02035, EC 3.1.1.31). Catalysed by 6-phosphogluconolactonase: ybhE (JW0750).
3. 6-Phospho-D-gluconate => D-Ribulose 5-phosphate. 6-Phospho-D-gluconate + NADP+ <=> D-Ribulose 5-phosphate + CO2 + NADPH + H+ (R01528, EC 1.1.1.44). Catalysed by 6-phosphogluconate dehydrogenase: gnd (JW2011). Alternatively: 6-Phospho-D-gluconate + NAD+ <=> D-Ribulose 5-phosphate + CO2 + NADH + H+ (R10221, EC 1.1.1.343). Catalysed by 6-phosphogluconate dehydrogenase: gnd.
4. D-Ribulose 5-phosphate <=> D-Xylulose 5-phosphate (R01529, EC 5.1.3.1). Catalysed by ribulose-phosphate 3-epimerase: rpe (JW3349).
5. From the product of step 3: D-Ribulose 5-phosphate <=> D-Ribose 5-phosphate. D-Ribose 5-phosphate <=> D-Ribulose 5-phosphate (R01056, EC 5.3.1.6). Catalysed by ribose 5-phosphate isomerase A: rpiA (JW5475); ribose 5-phosphate isomerase B: rpiB (JW4051).
6. D-Ribose 5-phosphate + D-Xylulose 5-phosphate <=> Sedoheptulose 7-phosphate + D-Glyceraldehyde 3-phosphate. Sedoheptulose 7-phosphate + D-Glyceraldehyde 3-phosphate <=> D-Ribose 5-phosphate + D-Xylulose 5-phosphate (R01641, EC 2.2.1.1). Catalysed by transketolase: tktB (JW2449), tktA (JW5478).
7. Sedoheptulose 7-phosphate + D-Glyceraldehyde 3-phosphate <=> D-Erythrose 4-phosphate + D-Fructose 6-phosphate (R08575, EC 2.2.1.2). Catalysed by transaldolase: talB (JW0007), talA (JW2448).
8. D-Erythrose 4-phosphate + D-Xylulose 5-phosphate <=> D-Fructose 6-phosphate + D-Glyceraldehyde 3-phosphate. D-Fructose 6-phosphate + D-Glyceraldehyde 3-phosphate <=> D-Erythrose 4-phosphate + D-Xylulose 5-phosphate (R01067, EC 2.2.1.1). Catalysed by transketolase: tktB, tktA.
9. D-Fructose 6-phosphate <=> alpha-D-Glucose 6-phosphate. alpha-D-Glucose 6-phosphate <=> D-Fructose 6-phosphate (R13199, EC 5.3.1.9). Catalysed by glucose-6-phosphate isomerase: pgi (JW3985).
10. alpha-D-Glucose 6-phosphate <=> beta-D-Glucose 6-phosphate (R02739, EC 5.3.1.9). Catalysed by glucose-6-phosphate isomerase: pgi.

Glycolysis (Embden-Meyerhof pathway), glucose => pyruvate (module M00001, complete in this genome):
1. alpha-D-Glucose => alpha-D-Glucose 6-phosphate. ATP + alpha-D-Glucose <=> ADP + alpha-D-Glucose 6-phosphate (R01786, EC 2.7.1.2). Catalysed by glucokinase: glk (JW2385).
2. alpha-D-Glucose 6-phosphate <=> D-Fructose 6-phosphate. Reaction R13199 (pgi), as in step 9 of module M00004.
3. D-Fructose 6-phosphate => D-Fructose 1,6-bisphosphate. ATP + D-Fructose 6-phosphate <=> ADP + D-Fructose 1,6-bisphosphate (R00756, EC 2.7.1.11). Catalysed by 6-phosphofructokinase 1: pfkA (JW3887); 6-phosphofructokinase 2: pfkB (JW5280).
4. D-Fructose 1,6-bisphosphate <=> Glycerone phosphate + D-Glyceraldehyde 3-phosphate (R01068, EC 4.1.2.13). Catalysed by fructose-bisphosphate aldolase, class II: fbaA (JW2892); fructose-bisphosphate aldolase, class I: fbaB (JW5344).
5. Glycerone phosphate <=> D-Glyceraldehyde 3-phosphate. D-Glyceraldehyde 3-phosphate <=> Glycerone phosphate (R01015, EC 5.3.1.1). Catalysed by triosephosphate isomerase (TIM): tpiA (JW3890).
6. D-Glyceraldehyde 3-phosphate <=> 3-Phospho-D-glyceroyl phosphate. D-Glyceraldehyde 3-phosphate + Orthophosphate + NAD+ <=> 3-Phospho-D-glyceroyl phosphate + NADH + H+ (R01061, EC 1.2.1.12). Catalysed by glyceraldehyde 3-phosphate dehydrogenase (phosphorylating): gapA (JW1768).
7. 3-Phospho-D-glyceroyl phosphate <=> 3-Phospho-D-glycerate. ATP + 3-Phospho-D-glycerate <=> ADP + 3-Phospho-D-glyceroyl phosphate (R01512, EC 2.7.2.3). Catalysed by phosphoglycerate kinase: pgk (JW2893).
8. 3-Phospho-D-glycerate <=> 2-Phospho-D-glycerate. 2-Phospho-D-glycerate <=> 3-Phospho-D-glycerate (R01518, EC 5.4.2.11, 5.4.2.12). Catalysed by 2,3-bisphosphoglycerate-dependent phosphoglycerate mutase: gpmA (JW0738); 2,3-bisphosphoglycerate-independent phosphoglycerate mutase: gpmI (JW3587); 2,3-bisphosphoglycerate-dependent phosphoglycerate mutase: ytjC (JW4358).
9. 2-Phospho-D-glycerate <=> Phosphoenolpyruvate. 2-Phospho-D-glycerate <=> Phosphoenolpyruvate + H2O (R00658, EC 4.2.1.11). Catalysed by enolase 1/2/3: eno (JW2750).
10. Phosphoenolpyruvate => Pyruvate. ATP + Pyruvate <=> ADP + Phosphoenolpyruvate (R00200, EC 2.7.1.40). Catalysed by pyruvate kinase: pykF (JW1666), pykA (JW1843).

Citrate cycle (TCA cycle, Krebs cycle) (module M00009, complete in this genome):
1. Acetyl-CoA + Oxaloacetate <=> Citrate. Citrate + CoA <=> Acetyl-CoA + H2O + Oxaloacetate (R00351, EC 2.3.3.1, 2.3.3.5). Catalysed by citrate synthase: gltA (JW0710); 2-methylcitrate synthase: prpC (JW0324).
2. Citrate => Isocitrate. Citrate <=> cis-Aconitate + H2O (R01325, EC 4.2.1.3). Catalysed by aconitate hydratase 2 / 2-methylisocitrate dehydratase: acnB (JW0114); aconitate hydratase A / 2-methylisocitrate dehydratase: acnA (JW1268). Then: Isocitrate <=> cis-Aconitate + H2O (R01900, EC 4.2.1.3). Catalysed by aconitate hydratase 2 / 2-methylisocitrate dehydratase: acnB; aconitate hydratase A / 2-methylisocitrate dehydratase: acnA. Alternatively: Citrate <=> Isocitrate (R01324, EC 4.2.1.3). Catalysed by aconitate hydratase 2 / 2-methylisocitrate dehydratase: acnB; aconitate hydratase A / 2-methylisocitrate dehydratase: acnA.
3. Isocitrate => 2-Oxoglutarate. Isocitrate + NADP+ <=> Oxalosuccinate + NADPH + H+ (R01899, EC 1.1.1.42). Catalysed by isocitrate dehydrogenase: icd (JW1122). Then: Oxalosuccinate <=> 2-Oxoglutarate + CO2 (R00268, EC 1.1.1.42). Catalysed by isocitrate dehydrogenase: icd. Alternatively: Isocitrate + NADP+ <=> 2-Oxoglutarate + CO2 + NADPH + H+ (R00267, EC 1.1.1.42). Catalysed by isocitrate dehydrogenase: icd.
4. 2-Oxoglutarate + Enzyme N6-(lipoyl)lysine => [Dihydrolipoyllysine-residue succinyltransferase] S-succinyldihydrolipoyllysine. 2-Oxoglutarate + Thiamin diphosphate <=> 3-Carboxy-1-hydroxypropyl-ThPP + CO2 (R00621, EC 1.2.4.2). Catalysed by 2-oxoglutarate dehydrogenase E1 component: sucA (JW0715). Then: 3-Carboxy-1-hydroxypropyl-ThPP + Enzyme N6-(lipoyl)lysine <=> [Dihydrolipoyllysine-residue succinyltransferase] S-succinyldihydrolipoyllysine + Thiamin diphosphate (R03316, EC 1.2.4.2). Catalysed by 2-oxoglutarate dehydrogenase E1 component: sucA. Alternatively: 2-Oxoglutarate + Enzyme N6-(lipoyl)lysine <=> [Dihydrolipoyllysine-residue succinyltransferase] S-succinyldihydrolipoyllysine + CO2 (R01700, EC 1.2.4.2). Catalysed by 2-oxoglutarate dehydrogenase E1 component: sucA.
5. [Dihydrolipoyllysine-residue succinyltransferase] S-succinyldihydrolipoyllysine => Succinyl-CoA + Enzyme N6-(dihydrolipoyl)lysine. Succinyl-CoA + Enzyme N6-(dihydrolipoyl)lysine <=> CoA + [Dihydrolipoyllysine-residue succinyltransferase] S-succinyldihydrolipoyllysine (R02570, EC 2.3.1.61). Catalysed by 2-oxoglutarate dehydrogenase E2 component (dihydrolipoamide succinyltransferase): sucB (JW0716).
6. Enzyme N6-(dihydrolipoyl)lysine => Enzyme N6-(lipoyl)lysine. Enzyme N6-(dihydrolipoyl)lysine + NAD+ <=> Enzyme N6-(lipoyl)lysine + NADH + H+ (R07618, EC 1.8.1.4). Catalysed by dihydrolipoyl dehydrogenase: lpd (JW0112).
7. Succinyl-CoA <=> Succinate. ATP + Succinate + CoA <=> ADP + Orthophosphate + Succinyl-CoA (R00405, EC 6.2.1.5). Catalysed by succinyl-CoA synthetase alpha subunit: sucD (JW0718); succinyl-CoA synthetase beta subunit: sucC (JW0717).
8. Succinate <=> Fumarate. Quinone + Succinate <=> Hydroquinone + Fumarate (R02164, EC 1.3.5.1). Catalysed by succinate dehydrogenase flavoprotein subunit: sdhA (JW0713); succinate dehydrogenase iron-sulfur subunit: sdhB (JW0714); succinate dehydrogenase cytochrome b subunit: sdhC (JW0711); succinate dehydrogenase membrane anchor subunit: sdhD (JW0712); succinate dehydrogenase flavoprotein subunit: frdA (JW4115); succinate dehydrogenase iron-sulfur subunit: frdB (JW4114); succinate dehydrogenase subunit C: frdC (JW4113); succinate dehydrogenase subunit D: frdD (JW4112).
9. Fumarate <=> (S)-Malate. (S)-Malate <=> Fumarate + H2O (R01082, EC 4.2.1.2). Catalysed by fumarate hydratase, class I: fumA (JW1604), fumB (JW4083); fumarate hydratase, class II: fumC (JW1603).
10. (S)-Malate => Oxaloacetate. (S)-Malate + NAD+ <=> Oxaloacetate + NADH + H+ (R00342, EC 1.1.1.37). Catalysed by malate dehydrogenase: mdh (JW3205). Alternatively: (S)-Malate + Quinone <=> Oxaloacetate + Hydroquinone (R00361, EC 1.1.5.4). Catalysed by malate dehydrogenase (quinone): mqo (JW2198).

Methylcitrate cycle (module M00982, complete in this genome):
1. Oxaloacetate + Propanoyl-CoA <=> 2-Methylcitrate. 2-Methylcitrate + CoA <=> Propanoyl-CoA + Oxaloacetate + H2O (R00931, EC 2.3.3.5). Catalysed by 2-methylcitrate synthase: prpC.
2. 2-Methylcitrate => 2-Methyl-trans-aconitate. Reaction R11263. No gene is listed for this step.
3. 2-Methyl-trans-aconitate => (Z)-But-2-ene-1,2,3-tricarboxylate. Reaction R11264. No gene is listed for this step.
  Alternative to steps 2-3: 2-Methylcitrate => (Z)-But-2-ene-1,2,3-tricarboxylate. 2-Methylcitrate <=> (Z)-But-2-ene-1,2,3-tricarboxylate + H2O (R04424, EC 4.2.1.79). Catalysed by 2-methylcitrate dehydratase: prpD (JW0325).
4. (Z)-But-2-ene-1,2,3-tricarboxylate <=> (2S,3R)-3-Hydroxybutane-1,2,3-tricarboxylate. (2S,3R)-3-Hydroxybutane-1,2,3-tricarboxylate <=> (Z)-But-2-ene-1,2,3-tricarboxylate + H2O (R04425, EC 4.2.1.99). Catalysed by aconitate hydratase 2 / 2-methylisocitrate dehydratase: acnB; aconitate hydratase A / 2-methylisocitrate dehydratase: acnA.
5. (2S,3R)-3-Hydroxybutane-1,2,3-tricarboxylate <=> Succinate. (2S,3R)-3-Hydroxybutane-1,2,3-tricarboxylate <=> Pyruvate + Succinate (R00409, EC 4.1.3.30). Catalysed by isocitrate/methylisocitrate lyase: aceA (JW3975); methylisocitrate lyase: prpB (JW0323).
6. Succinate <=> Fumarate. Reaction R02164 (sdhA, sdhB, sdhC, sdhD, frdA, frdB, frdC, frdD), as in step 8 of module M00009.
7. Fumarate <=> (S)-Malate. Reaction R01082 (fumA, fumB, fumC), as in step 9 of module M00009.
8. (S)-Malate => Oxaloacetate. Reaction R00342 (mdh), as in step 10 of module M00009. Alternatively: Reaction R00361 (mqo), as in step 10 of module M00009.

Glyoxylate cycle (module M00012, complete in this genome):
1. Acetyl-CoA + Oxaloacetate <=> Citrate. Reaction R00351 (gltA, prpC), as in step 1 of module M00009.
2. Citrate => cis-Aconitate. Reaction R01325 (acnB, acnA), as in step 2 of module M00009.
3. cis-Aconitate => Isocitrate. Reaction R01900 (acnB, acnA), as in step 2 of module M00009.
4. Isocitrate => Glyoxylate. Isocitrate <=> Succinate + Glyoxylate (R00479, EC 4.1.3.1). Catalysed by isocitrate/methylisocitrate lyase: aceA.
5. Acetyl-CoA + Glyoxylate <=> (S)-Malate. (S)-Malate + CoA <=> Acetyl-CoA + H2O + Glyoxylate (R00472, EC 2.3.3.9). Catalysed by malate synthase: glcB (JW2943), aceB (JW3974).
6. (S)-Malate <=> Oxaloacetate. Reaction R00342 (mdh), as in step 10 of module M00009.

Entner-Doudoroff pathway, glucose-6P => glyceraldehyde-3P + pyruvate (module M00008, complete in this genome):
1. beta-D-Glucose 6-phosphate => D-Glucono-1,5-lactone 6-phosphate. Reaction R02736 (zwf), as in step 1 of module M00004.
2. D-Glucono-1,5-lactone 6-phosphate => 6-Phospho-D-gluconate. Reaction R02035 (ybhE), as in step 2 of module M00004.
3. 6-Phospho-D-gluconate => 2-Dehydro-3-deoxy-6-phospho-D-gluconate. 6-Phospho-D-gluconate <=> 2-Dehydro-3-deoxy-6-phospho-D-gluconate + H2O (R02036, EC 4.2.1.12). Catalysed by phosphogluconate dehydratase: edd (JW1840).
4. 2-Dehydro-3-deoxy-6-phospho-D-gluconate <=> D-Glyceraldehyde 3-phosphate + Pyruvate (R05605, EC 4.1.2.14). Catalysed by 2-dehydro-3-deoxyphosphogluconate aldolase / (4S)-4-hydroxy-2-oxoglutarate aldolase: eda (JW1839).

Glycine cleavage system (module M00621, complete in this genome):
1. Glycine + Lipoylprotein <=> [Protein]-S8-aminomethyldihydrolipoyllysine + CO2 (R03425, EC 1.4.4.2). Catalysed by glycine cleavage system P protein (glycine dehydrogenase): gcvP (JW2871).
2. [Protein]-S8-aminomethyldihydrolipoyllysine + Tetrahydrofolate <=> Dihydrolipoylprotein + 5,10-Methylenetetrahydrofolate + Ammonia (R04125, EC 2.1.2.10). Catalysed by glycine cleavage system T protein (aminomethyltransferase): gcvT (JW2873).
3. Dihydrolipoylprotein => Lipoylprotein. Dihydrolipoylprotein + NAD+ <=> Lipoylprotein + NADH + H+ (R03815, EC 1.8.1.4). Catalysed by dihydrolipoyl dehydrogenase: lpd.
4. From the substrate of step 2: Glycine + Tetrahydrofolate => Ammonia + 5,10-Methylenetetrahydrofolate. Glycine + Tetrahydrofolate + NAD+ <=> 5,10-Methylenetetrahydrofolate + Ammonia + CO2 + NADH + H+ (R01221, EC 1.4.1.27). Catalysed by glycine cleavage system P protein (glycine dehydrogenase): gcvP; dihydrolipoyl dehydrogenase: lpd; glycine cleavage system T protein (aminomethyltransferase): gcvT; glycine cleavage system H protein: gcvH (JW2872).

Serine biosynthesis, glycerate-3P => serine (module M00020, complete in this genome):
1. 3-Phospho-D-glycerate => 3-Phosphonooxypyruvate. 3-Phospho-D-glycerate + NAD+ <=> 3-Phosphonooxypyruvate + NADH + H+ (R01513, EC 1.1.1.95). Catalysed by D-3-phosphoglycerate dehydrogenase / 2-oxoglutarate reductase: serA (JW2880).
2. 3-Phosphonooxypyruvate => O-Phospho-L-serine. O-Phospho-L-serine + 2-Oxoglutarate <=> 3-Phosphonooxypyruvate + L-Glutamate (R04173, EC 2.6.1.52). Catalysed by phosphoserine aminotransferase: serC (JW0890).
3. O-Phospho-L-serine => L-Serine. O-Phospho-L-serine + H2O <=> L-Serine + Orthophosphate (R00582, EC 3.1.3.3). Catalysed by phosphoserine phosphatase: serB (JW4351).

Pyruvate oxidation, pyruvate => acetyl-CoA (module M00307, complete in this genome):
1. Pyruvate + Thiamin diphosphate => 2-(alpha-Hydroxyethyl)thiamine diphosphate. Pyruvate + Thiamin diphosphate <=> 2-(alpha-Hydroxyethyl)thiamine diphosphate + CO2 (R00014, EC 1.2.4.1). Catalysed by pyruvate dehydrogenase E1 component: aceE (JW0110).
2. 2-(alpha-Hydroxyethyl)thiamine diphosphate + Enzyme N6-(lipoyl)lysine <=> [Dihydrolipoyllysine-residue acetyltransferase] S-acetyldihydrolipoyllysine + Thiamin diphosphate (R03270, EC 1.2.4.1). Catalysed by pyruvate dehydrogenase E1 component: aceE.
3. [Dihydrolipoyllysine-residue acetyltransferase] S-acetyldihydrolipoyllysine => Acetyl-CoA + Enzyme N6-(dihydrolipoyl)lysine. Acetyl-CoA + Enzyme N6-(dihydrolipoyl)lysine <=> CoA + [Dihydrolipoyllysine-residue acetyltransferase] S-acetyldihydrolipoyllysine (R02569, EC 2.3.1.12). Catalysed by pyruvate dehydrogenase E2 component (dihydrolipoyllysine-residue acetyltransferase): aceF (JW0111).
  Alternative to steps 1-3: Pyruvate => Acetyl-CoA. Pyruvate + CoA + NAD+ <=> Acetyl-CoA + CO2 + NADH + H+ (R00209, EC 1.2.1.104). Catalysed by pyruvate dehydrogenase E1 component: aceE; dihydrolipoyl dehydrogenase: lpd; pyruvate dehydrogenase E2 component (dihydrolipoyllysine-residue acetyltransferase): aceF. Alternatively: 2 Reduced ferredoxin + Acetyl-CoA + CO2 + 2 H+ <=> 2 Oxidized ferredoxin + Pyruvate + CoA (R01196, EC 1.2.7.1). Catalysed by pyruvate-ferredoxin/flavodoxin oxidoreductase: ydbK (JW1372). Alternatively: Pyruvate + CoA + Oxidized flavodoxin <=> Acetyl-CoA + CO2 + Reduced flavodoxin (R10866, EC 1.2.8.1). Catalysed by pyruvate-ferredoxin/flavodoxin oxidoreductase: ydbK.
4. Enzyme N6-(dihydrolipoyl)lysine => Enzyme N6-(lipoyl)lysine. Reaction R07618 (lpd), as in step 6 of module M00009.

Cysteine biosynthesis, serine => cysteine (module M00021, complete in this genome):
1. L-Serine => O-Acetyl-L-serine. L-Serine + Acetyl-CoA <=> O-Acetyl-L-serine + CoA (R00586, EC 2.3.1.30). Catalysed by serine O-acetyltransferase: cysE (JW3582).
2. O-Acetyl-L-serine + Hydrogen sulfide => L-Cysteine. O-Acetyl-L-serine + Hydrogen sulfide <=> L-Cysteine + Acetate (R00897, EC 2.5.1.47). Catalysed by cysteine synthase: cysK (JW2407).

Phosphate acetyltransferase-acetate kinase pathway, acetyl-CoA => acetate (module M00579, complete in this genome):
1. Acetyl-CoA <=> Acetyl phosphate. Acetyl-CoA + Orthophosphate <=> CoA + Acetyl phosphate (R00230, EC 2.3.1.8). Catalysed by phosphate acetyltransferase: pta (JW2294).
2. Acetyl phosphate <=> Acetate. ATP + Acetate <=> ADP + Acetyl phosphate (R00315, EC 2.7.2.1). Catalysed by acetate kinase: ackA (JW2293).

Reductive pentose phosphate cycle (Calvin cycle) (module M00165, partly present):
1. CO2 + D-Ribulose 1,5-bisphosphate => 3-Phospho-D-glycerate. Reaction R00024. No gene is listed for this step.
2. 3-Phospho-D-glycerate <=> 3-Phospho-D-glyceroyl phosphate. Reaction R01512 (pgk), as in step 7 of module M00001.
3. 3-Phospho-D-glyceroyl phosphate <=> D-Glyceraldehyde 3-phosphate. Reaction R01061 (gapA), as in step 6 of module M00001.
4. D-Glyceraldehyde 3-phosphate <=> Glycerone phosphate. Reaction R01015 (tpiA), as in step 5 of module M00001.
5. D-Glyceraldehyde 3-phosphate + Glycerone phosphate <=> D-Fructose 1,6-bisphosphate. Reaction R01068 (fbaA, fbaB), as in step 4 of module M00001.
6. D-Fructose 1,6-bisphosphate => D-Fructose 6-phosphate. D-Fructose 1,6-bisphosphate + H2O <=> D-Fructose 6-phosphate + Orthophosphate (R00762, EC 3.1.3.11). Catalysed by fructose-1,6-bisphosphatase II: yggF (JW2897), glpX (JW3896); fructose-1,6-bisphosphatase I: fbp (JW4191).
7. D-Fructose 6-phosphate + D-Glyceraldehyde 3-phosphate <=> D-Erythrose 4-phosphate + D-Xylulose 5-phosphate. Reaction R01067 (tktB, tktA), as in step 8 of module M00004.
8. D-Erythrose 4-phosphate + Glycerone phosphate => Sedoheptulose 1,7-bisphosphate. Sedoheptulose 1,7-bisphosphate <=> Glycerone phosphate + D-Erythrose 4-phosphate (R01829, EC 4.1.2.13). Catalysed by fructose-bisphosphate aldolase, class II: fbaA; fructose-bisphosphate aldolase, class I: fbaB.
9. From the product of step 7: D-Erythrose 4-phosphate + D-Fructose 6-phosphate <=> Sedoheptulose 7-phosphate + D-Glyceraldehyde 3-phosphate. Reaction R08575 (talB, talA), as in step 7 of module M00004.
10. From the product of step 8: Sedoheptulose 1,7-bisphosphate => Sedoheptulose 7-phosphate. Reaction R01845. No gene is listed for this step.
11. Sedoheptulose 7-phosphate + D-Glyceraldehyde 3-phosphate <=> D-Ribose 5-phosphate + D-Xylulose 5-phosphate. Reaction R01641 (tktB, tktA), as in step 6 of module M00004.
12. D-Ribose 5-phosphate <=> D-Ribulose 5-phosphate. Reaction R01056 (rpiA, rpiB), as in step 5 of module M00004.
13. From the product of step 11: D-Xylulose 5-phosphate <=> D-Ribulose 5-phosphate. Reaction R01529 (rpe), as in step 4 of module M00004.
14. D-Ribulose 5-phosphate => D-Ribulose 1,5-bisphosphate. ATP + D-Ribulose 5-phosphate <=> ADP + D-Ribulose 1,5-bisphosphate (R01523, EC 2.7.1.19). Catalysed by phosphoribulokinase: prkB (JW3318).

Reductive citrate cycle (Arnon-Buchanan cycle) (module M00173, partly present):
1. Acetyl-CoA <=> Pyruvate. Reaction R01196 (ydbK), as in the alternative to steps 1-3 of module M00307. Alternatively: Reaction R10866 (ydbK), as in the alternative to steps 1-3 of module M00307.
2. Pyruvate => Phosphoenolpyruvate. ATP + Pyruvate + H2O <=> AMP + Phosphoenolpyruvate + Orthophosphate (R00199, EC 2.7.9.2). Catalysed by pyruvate, water dikinase: pps (JW1692).
3. Phosphoenolpyruvate => Oxaloacetate. Orthophosphate + Oxaloacetate <=> H2O + Phosphoenolpyruvate + CO2 (R00345, EC 4.1.1.31). Catalysed by phosphoenolpyruvate carboxylase: ppc (JW3928).
4. Oxaloacetate <=> (S)-Malate. Reaction R00342 (mdh), as in step 10 of module M00009.
5. (S)-Malate <=> Fumarate. Reaction R01082 (fumA, fumB, fumC), as in step 9 of module M00009.
6. Fumarate <=> Succinate. Reaction R02164 (sdhA, sdhB, sdhC, sdhD, frdA, frdB, frdC, frdD), as in step 8 of module M00009.
7. Succinate <=> Succinyl-CoA. Reaction R00405 (sucD, sucC), as in step 7 of module M00009.
8. Succinyl-CoA <=> 2-Oxoglutarate. Reaction R01197. No gene is listed for this step.
9. 2-Oxoglutarate <=> Isocitrate. Reaction R00267 (icd), as in step 3 of module M00009.
10. Isocitrate => cis-Aconitate. Reaction R01900 (acnB, acnA), as in step 2 of module M00009.
11. cis-Aconitate => Citrate. Reaction R01325 (acnB, acnA), as in step 2 of module M00009.
12. Citrate => (3S)-Citryl-CoA. Reaction R01322. No gene is listed for this step.
13. (3S)-Citryl-CoA => Oxaloacetate + Acetyl-CoA. Reaction R00354. No gene is listed for this step.

Further reactions:
  Acetyl-CoA => Malonyl-CoA. ATP + Acetyl-CoA + HCO3- <=> ADP + Orthophosphate + Malonyl-CoA (R00742, EC 6.4.1.2). Catalysed by acetyl-CoA carboxylase, biotin carboxylase subunit: accC (JW3224); acetyl-CoA carboxylase carboxyl transferase subunit alpha: accA (JW0180); acetyl-CoA carboxylase carboxyl transferase subunit beta: accD (JW2313); acetyl-CoA carboxylase biotin carboxyl carrier protein: accB (JW3223).
  3-Hydroxypropionyl-CoA => Propenoyl-CoA. 3-Hydroxypropionyl-CoA <=> Propenoyl-CoA + H2O (R03045, EC 4.2.1.17). Catalysed by 3-hydroxyacyl-CoA dehydrogenase / enoyl-CoA hydratase / 3-hydroxybutyryl-CoA epimerase: yfcX (JW2338); 3-hydroxyacyl-CoA dehydrogenase / enoyl-CoA hydratase / 3-hydroxybutyryl-CoA epimerase / enoyl-CoA isomerase: fadB (JW3822).
  (R)-Methylmalonyl-CoA <=> Succinyl-CoA (R00833, EC 5.4.99.2). Catalysed by methylmalonyl-CoA mutase: yliK (JW2884).
  Crotonoyl-CoA <=> (S)-3-Hydroxybutanoyl-CoA. (S)-3-Hydroxybutanoyl-CoA <=> Crotonoyl-CoA + H2O (R03026, EC 4.2.1.17). Catalysed by 3-hydroxyacyl-CoA dehydrogenase / enoyl-CoA hydratase / 3-hydroxybutyryl-CoA epimerase: yfcX; 3-hydroxyacyl-CoA dehydrogenase / enoyl-CoA hydratase / 3-hydroxybutyryl-CoA epimerase / enoyl-CoA isomerase: fadB.
  (S)-3-Hydroxybutanoyl-CoA <=> Acetoacetyl-CoA. (S)-3-Hydroxybutanoyl-CoA + NAD+ <=> Acetoacetyl-CoA + NADH + H+ (R01975, EC 1.1.1.35). Catalysed by 3-hydroxyacyl-CoA dehydrogenase / enoyl-CoA hydratase / 3-hydroxybutyryl-CoA epimerase: yfcX; 3-hydroxyacyl-CoA dehydrogenase / enoyl-CoA hydratase / 3-hydroxybutyryl-CoA epimerase / enoyl-CoA isomerase: fadB.
  Acetoacetyl-CoA <=> Acetyl-CoA. 2 Acetyl-CoA <=> CoA + Acetoacetyl-CoA (R00238, EC 2.3.1.9). Catalysed by acetyl-CoA C-acetyltransferase: atoB (JW2218), yqeF (JW5453).
  Hydrogen peroxide => Oxygen. 2 Hydrogen peroxide <=> Oxygen + 2 H2O (R00009, EC 1.11.1.6). Catalysed by catalase: katE (JW1721).
  Glycine => L-Serine. 5,10-Methylenetetrahydrofolate + Glycine + H2O <=> Tetrahydrofolate + L-Serine (R00945, EC 2.1.2.1). Catalysed by glycine hydroxymethyltransferase: glyA (JW2535).
  (S)-Malate <=> Pyruvate. (S)-Malate + NAD+ <=> Pyruvate + CO2 + NADH + H+ (R00214, EC 1.1.1.38). Catalysed by malate dehydrogenase (oxaloacetate-decarboxylating): sfcA (JW5238).
  Acetate => Acetyl-CoA. ATP + Acetate + CoA <=> AMP + Diphosphate + Acetyl-CoA (R00235, EC 6.2.1.1). Catalysed by acetyl-CoA synthetase: acs (JW4030).
  CO2 => Formate. CO2 + Hydrogen <=> Formate (R12754, EC 1.17.98.5). Catalysed by formate dehydrogenase (hydrogenase) / hydrogen-dependent carbon dioxide reductase: fdhF (JW4040).
  10-Formyltetrahydrofolate => 5,10-Methenyltetrahydrofolate. 5,10-Methenyltetrahydrofolate + H2O <=> 10-Formyltetrahydrofolate + H+ (R01655, EC 3.5.4.9). Catalysed by methylenetetrahydrofolate dehydrogenase (NADP+) / methenyltetrahydrofolate cyclohydrolase: folD (JW0518).
  5,10-Methenyltetrahydrofolate => 5,10-Methylenetetrahydrofolate. 5,10-Methylenetetrahydrofolate + NADP+ <=> 5,10-Methenyltetrahydrofolate + NADPH (R01220, EC 1.5.1.5). Catalysed by methylenetetrahydrofolate dehydrogenase (NADP+) / methenyltetrahydrofolate cyclohydrolase: folD.
  5,10-Methylenetetrahydrofolate => 5-Methyltetrahydrofolate. 5-Methyltetrahydrofolate + NAD+ <=> 5,10-Methylenetetrahydrofolate + NADH + H+ (R07168, EC 1.5.1.54). Catalysed by methylenetetrahydrofolate reductase (NADH): metF (JW3913).
  2-Dehydro-3-deoxy-D-gluconate => 2-Dehydro-3-deoxy-6-phospho-D-gluconate. ATP + 2-Dehydro-3-deoxy-D-gluconate <=> ADP + 2-Dehydro-3-deoxy-6-phospho-D-gluconate (R01541, EC 2.7.1.45). Catalysed by 2-dehydro-3-deoxygluconokinase: kdgK (JW5668).
  Oxaloacetate => Phosphoenolpyruvate. ATP + Oxaloacetate <=> ADP + Phosphoenolpyruvate + CO2 (R00341, EC 4.1.1.49). Catalysed by phosphoenolpyruvate carboxykinase (ATP): pck (JW3366).
  (S)-Malate <=> Pyruvate + CO2. (S)-Malate + NADP+ <=> Pyruvate + CO2 + NADPH + H+ (R00216, EC 1.1.1.40). Catalysed by malate dehydrogenase (oxaloacetate-decarboxylating)(NADP+): maeB (JW2447).
  D-Ribose 5-phosphate <=> 5-Phospho-alpha-D-ribose 1-diphosphate. ATP + D-Ribose 5-phosphate <=> AMP + 5-Phospho-alpha-D-ribose 1-diphosphate (R01049, EC 2.7.6.1). Catalysed by ribose-phosphate pyrophosphokinase: prsA (JW1198).
  Succinate semialdehyde <=> 4-Hydroxybutanoic acid. 4-Hydroxybutanoic acid + NAD+ <=> Succinate semialdehyde + NADH + H+ (R01644, EC 1.1.1.61). Catalysed by 4-hydroxybutyrate dehydrogenase / sulfolactaldehyde 3-reductase: yihU (JW3853).
  (S)-3-Hydroxybutanoyl-CoA <=> Acetoacetyl-CoA. (S)-3-Hydroxybutanoyl-CoA + NADP+ <=> Acetoacetyl-CoA + NADPH + H+ (R01976, EC 1.1.1.157). Catalysed by 3-hydroxybutyryl-CoA dehydrogenase: paaH (JW1390).
  2-Oxoglutarate => Succinyl-CoA. 2-Oxoglutarate + CoA + NAD+ <=> Succinyl-CoA + CO2 + NADH + H+ (R08549, EC 1.2.1.105). Catalysed by 2-oxoglutarate dehydrogenase E1 component: sucA; dihydrolipoyl dehydrogenase: lpd; 2-oxoglutarate dehydrogenase E2 component (dihydrolipoamide succinyltransferase): sucB.
  alpha-D-Glucose 6-phosphate <=> beta-D-Fructose 6-phosphate (R02740, EC 5.3.1.9). Catalysed by glucose-6-phosphate isomerase: pgi.
  L-Serine => Ammonia + Pyruvate. L-Serine <=> Pyruvate + Ammonia (R00220, EC 4.3.1.17, 4.3.1.19). Catalysed by L-serine dehydratase: sdaA (JW1803), sdaB (JW2768), tdcG (JW5520); threonine dehydratase: tdcB (JW3088), ilvA (JW3745).
  Ammonia => Carbamoyl phosphate. ATP + Ammonia + HCO3- <=> ADP + Carbamoyl phosphate + H2O (R00150, EC 2.7.2.2). Catalysed by carbamate kinase: yahI (JW0315), ybcF (JW0510), yqeA (JW2842).
  Formate => CO2. Formate + NAD+ <=> H+ + CO2 + NADH (R00519, EC 1.17.1.9). Catalysed by formate dehydrogenase major subunit: fdoG (JW3865); formate dehydrogenase iron-sulfur subunit: fdoH (JW3864); formate dehydrogenase subunit gamma: fdoI (JW3863).
  D-Gluconic acid => 6-Phospho-D-gluconate. ATP + D-Gluconic acid <=> ADP + 6-Phospho-D-gluconate (R01737, EC 2.7.1.12). Catalysed by gluconokinase: gntK (JW3400), idnK (JW4225).
  Formaldehyde => Formate. S-Formylglutathione + H2O <=> Formate + Glutathione (R00527, EC 3.1.2.12). Catalysed by S-formylglutathione hydrolase: frmB (JW0346), yeiG (JW2141).
  Formaldehyde => Formate. S-(Hydroxymethyl)glutathione + NAD+ <=> S-Formylglutathione + NADH + H+ (R06983, EC 1.1.1.284). Catalysed by S-(hydroxymethyl)glutathione dehydrogenase / alcohol dehydrogenase: frmA (JW0347).

Modules complete in this genome:
  Serine biosynthesis, glycerate-3P => serine (M00020)
  Cysteine biosynthesis, serine => cysteine (M00021)
  Citrate cycle, first carbon oxidation, oxaloacetate => 2-oxoglutarate (M00010)
  Citrate cycle, second carbon oxidation, 2-oxoglutarate => oxaloacetate (M00011)
  Glyoxylate cycle (M00012)
  Glycolysis, core module involving three-carbon compounds (M00002)
  Pentose phosphate pathway (Pentose phosphate cycle) (M00004)
  PRPP biosynthesis, ribose-5P => PRPP (M00005)
  Pentose phosphate pathway, oxidative phase, glucose-6P => ribulose-5P (M00006)
  Glycolysis (Embden-Meyerhof pathway), glucose => pyruvate (M00001)
  Pentose phosphate pathway, non-oxidative phase, fructose-6P => ribose-5P (M00007)
  Entner-Doudoroff pathway, glucose-6P => glyceraldehyde-3P + pyruvate (M00008)
  Citrate cycle (TCA cycle, Krebs cycle) (M00009)
  Glycine cleavage system (M00621)
  Phosphate acetyltransferase-acetate kinase pathway, acetyl-CoA => acetate (M00579)
  CAM (Crassulacean acid metabolism), dark (M00168)
  Pyruvate oxidation, pyruvate => acetyl-CoA (M00307)
  Methylcitrate cycle (M00982)
